P2_A1 (Mvgnu/glyclact): Glutamate metabolism
Organism: an organism or community that the file does not name
5 reactions and 8 genes.
The model file names no subsystems; reactions are grouped by the subsystem or pathway that their identifiers have in BiGG, VMH, KEGG or MetaCyc, so a group may be only a fragment of its pathway.

- ATP + L-Glutamate + Ammonium => ADP + L-Glutamine + H+ + Phosphate in the cytosol. Glutamine synthetase (EC 6.3.1.2), encoded by JBDKMCIM_00318 or JBDKMCIM_03500. Rhea 16169, 16170; KEGG R00253; MetaNetX MNXR100024.
- L-Glutamine + H2O => L-Glutamate + Ammonium in the cytosol. Glutaminase (EC 1.4.1.13, 1.4.7.1, 3.5.1.2, 3.5.1.38, 4.3.3.6, 6.3.4.2, 6.3.5.2, 6.3.5.4, 6.3.5.5), encoded by JBDKMCIM_01920 or JBDKMCIM_02877. Rhea 15889, 15890; KEGG R00256; MetaNetX MNXR100030.
- L-Glutamate + H2O + NAD+ <=> 2-Oxoglutarate + H+ + NADH + Ammonium in the cytosol. Glutamate dehydrogenase  NAD (EC 1.4.1.2, 1.4.1.3, 1.4.1.4), encoded by JBDKMCIM_03326. Rhea 15133, 15134; KEGG R00243; MetaNetX MNXR100085.
- L-Glutamate + H2O + NADP+ <=> 2-Oxoglutarate + H+ + NADPH + Ammonium in the cytosol. Glutamate dehydrogenase (NADP) (EC 1.4.1.13, 1.4.1.3, 1.4.1.4), encoded by JBDKMCIM_03326 or (JBDKMCIM_04218 and JBDKMCIM_04219). Rhea 11612, 11613; KEGG R00248; MetaNetX MNXR100086.
- 2-Oxoglutarate + L-Glutamine + H+ + NADPH => 2 L-Glutamate + NADP+ in the cytosol. Glutamate synthase (NADPH) (EC 1.4.1.13), encoded by JBDKMCIM_01983 or (JBDKMCIM_04218 and JBDKMCIM_04219). Rhea 15501, 15502; KEGG R00114; MetaNetX MNXR100291.